Fructose and mannose metabolism in Enterococcus faecium TX0133a04
Subsystem of AGORA2 Enterococcus faecium TX0133a04, a genome-scale metabolic model of Enterococcus faecium TX0133a04, version 2.01. It holds 24 reactions and 48 genes.

reaction | equation | compartment | EC | gene rule | PMID
Allulose 6-phosphate epimerase | Allulose 6-phosphate ⇌ D-Fructose 6-phosphate | cytosol | 5.1.3, 5.1.3.- | WP_002302184.1 or HMPREF9525_RS12715 | -
ADP:D-fructose-6-phosphate 1-phosphotransferase | ADP + D-Fructose 6-phosphate ⇌ AMP + D-Fructose 1,6-bisphosphate + H+ | cytosol | - | HMPREF9525_RS10440 or rbsK | -
ITP:D-fructose-6-phosphate 1-phosphotransferase | D-Fructose 6-phosphate + ITP(3-) ⇌ D-Fructose 1,6-bisphosphate + H+ + IDP(3-) | cytosol | - | HMPREF9525_RS10380 or HMPREF9525_RS07455 or HMPREF9525_RS05280 | -
mannitol-1-phosphate 5-dehydrogenase | D-Mannitol 1-phosphate + NAD+ ⇌ D-Fructose 6-phosphate + H+ + NADH | cytosol | 1.1.1.17 | (E6A31_RS10555 or HMPREF9525_RS01970) or (HMPREF9525_RS01970 or E6A31_RS10555) | -
Mannose-6-Phosphate Isomerase | D-Mannose 6-phosphate ⇌ D-Fructose 6-phosphate | cytosol | 5.3.1.8 | WP_002287262.1 or HMPREF9525_RS02010 | -
sorbitol-6-phosphate dehydrogenase | NAD+ + D-Sorbitol 6-phosphate ⇌ D-Fructose 6-phosphate + H+ + NADH | cytosol | 1.1.1.140 | (E6A31_RS07170 or HMPREF9525_RS11870) or (HMPREF9525_RS11870 or E6A31_RS07170) | -
UTP:D-Fructose-6-Phosphate 1-Phosphotransferase | D-Fructose 6-phosphate + UTP → D-Fructose 1,6-bisphosphate + H+ + UDP | cytosol | - | HMPREF9525_RS10380 or HMPREF9525_RS07455 or HMPREF9525_RS05280 | -
ATP:erythritol 4-phosphotransferase | ATP + Erythritol ⇌ ADP + D-Erythritol 4-phosphate | cytosol | - | HMPREF9525_RS03560 or WP_002294668.1 | -
Fucokinase | ATP + L-fucose → ADP + L-Fucose 1-phosphate + H+ | cytosol | 2.7.1.52 | pfkB or HMPREF9525_RS09475 or WP_002302188.1 or HMPREF9525_RS12700 or HMPREF9525_RS10705 | -
Alpha-galactosidase (EC 3.2.1.22) | H2O + mannotriose (beta-1,4) ⇌ D-Galactose + Melibiose | cytosol | 3.2.1.22 | (E6A31_RS07485 or HMPREF9525_RS02255) or WP_002296814.1 | -
Melibiitol galactohydrolase | H2O + Melibiitol ⇌ D-Galactose + D-glucitol | cytosol | - | WP_002296814.1 | -
mannitol:NAD+ 1-oxidoreductase | D-Mannitol + NAD+ ⇌ H+ + D-Mannose + NADH | cytosol | - | WP_002288175.1 or E6A31_RS12025 | -
Hexokinase (D-Mannose:ATP) | ATP + D-Mannose → ADP + H+ + D-Mannose 6-phosphate | cytosol | 2.7.1.1, 2.7.1.7 | - | -
Phosphomannomutase | D-Mannose 1-phosphate ⇌ D-Mannose 6-phosphate | cytosol | 5.4.2.8 | HMPREF9525_RS08855 | -
L-rhamnose isomerase | L-Rhamnose ⇌ L-Rhamnulose | cytosol | 5.3.1.14 | (WP_002288249.1 or HMPREF9525_RS07390) or (HMPREF9525_RS07390 or WP_002288249.1) | -
rhamnulokinase | ATP + L-Rhamnulose → ADP + H+ + L-Rhamnulose 1-phosphate | cytosol | 2.7.1.5 | HMPREF9525_RS07385 or WP_002288250.1 | -
Rhamnulose-1-phosphate aldolase | L-Rhamnulose 1-phosphate ⇌ Dihydroxyacetone phosphate + (S)-lactaldehyde | cytosol | 4.1.2.19 | HMPREF9525_RS07395 or WP_002288248.1 | -
D-Fructose 1-Phosphate D-Glyceraldehyde-3-Phosphate-Lyase | D-Fructose 1-phosphate ⇌ Dihydroxyacetone phosphate + D-Glyceraldehyde | cytosol | 4.1.2.13 | HMPREF9525_RS02870 or HMPREF9525_RS05780 | -
Triokinase | ATP + D-Glyceraldehyde → ADP + Glyceraldehyde 3-phosphate + H+ | cytosol | 2.7.1.28 | HMPREF9525_RS02155 or WP_002321133.1 or HMPREF9525_RS05710 or HMPREF9525_RS05715 or HMPREF9525_RS00570 or WP_002320807.1 or WP_002321132.1 | -
salicylaldehyde:NAD+ oxidoreductase | H2O + NAD+ + Salicylaldehyde ⇌ 2 H+ + NADH + Salicylic acid, o-Hydroxybenzoic acid | cytosol | - | HMPREF9525_RS09000 or E6A31_RS02070 | -
xylose isomerase | D-glucose ⇌ D-Fructose | cytosol | 5.3.1.5 | (HMPREF9525_RS09230 or WP_002322281.1) or (HMPREF9525_RS08760 or E6A31_RS08105) | -
Hexokinase (D-Fructose:ATP) | ATP + D-Fructose → ADP + D-Fructose 6-phosphate + H+ | cytosol | 2.7.1.1, 2.7.1.4 | - | -
Ketohexokinase | ATP + D-Fructose → ADP + D-Fructose 1-phosphate + H+ | cytosol | 2.7.1.3 | HMPREF9525_RS01205 | -
UTP:D-Tagatose 6-phosphate 1-phosphotransferase | D-Tagatose 6-phosphate + UTP ⇌ H+ + D-Tagatose 1,6-biphosphate + UDP | cytosol | - | HMPREF9525_RS07455 or HMPREF9525_RS05280 or HMPREF9525_RS10380 | -